SRR9220650.asm1 (Gibbons-Lab/2021_microbiome_course_data): Terpenoid backbone biosynthesis
Organism: an organism or community that the file does not name
6 reactions and 4 genes.
The model file names no subsystems; reactions are grouped by the subsystem or pathway that their identifiers have in BiGG, VMH, KEGG or MetaCyc, so a group may be only a fragment of its pathway.

reaction | equation | compartment | EC | gene rule | PMID
MECDPDH4E | 2-C-methyl-D-erythritol 2,4-cyclodiphosphate + Reduced ferredoxin + H+ <-> Oxidized ferredoxin + 1-hydroxy-2-methyl-2-(E)-butenyl 4-diphosphate + H2O | cytosol | - | k141_79_249 | -
DMPPS_syn: 1-hydroxy-2-methyl-2-(E)-butenyl 4-diphosphate reductase (dmpp) | 1-hydroxy-2-methyl-2-(E)-butenyl 4-diphosphate + H+ + NADPH -> Dimethylallyl diphosphate + H2O + NADP+ | cytosol | 1.17.1.2 | k141_146_109 | -
IPDPS_syn: 1-hydroxy-2-methyl-2-(E)-butenyl 4-diphosphate reductase (ipdp) | 1-hydroxy-2-methyl-2-(E)-butenyl 4-diphosphate + H+ + NADPH -> H2O + Isopentenyl diphosphate + NADP+ | cytosol | 1.17.1.2 | k141_146_109 | -
GGTT: Geranylgeranyltranstransferase | Geranylgeranyl diphosphate + Isopentenyl diphosphate -> All trans Pentaprenyl diphosphate + Diphosphate | cytosol | 2.5.1.81 | k141_105_82 or k141_28_83 | -
PPTT: Trans pentaprenyltranstransferase | Isopentenyl diphosphate + All trans Pentaprenyl diphosphate -> All trans Hexaprenyl diphosphate + Diphosphate | cytosol | 2.5.1.- | k141_28_83 | -
MECDPDH_syn: 2C-methyl-D-erythritol 2,4 cyclodiphosphate dehydratase | 2-C-methyl-D-erythritol 2,4-cyclodiphosphate + NADPH -> 1-hydroxy-2-methyl-2-(E)-butenyl 4-diphosphate + H2O + NADP+ | cytosol | - | k141_79_249 | -